Monoterpenoid biosynthesis in Bacteroides caccae
Subsystem of 47678.1147 (emmamglass/PATHGENN), a genome-scale metabolic model of Bacteroides caccae. It holds 3 reactions and 1 gene.
The model file names no subsystems; reactions are grouped by the subsystem or pathway that their identifiers have in BiGG, VMH, KEGG or MetaCyc, so a group may be only a fragment of its pathway.

reaction | equation | compartment | EC | gene rule | PMID
(-)-Limonene,NADPH:oxygen oxidoreductase (6-hydroxylating) | Limonene + NADPH + O2 + H+ => (-)-trans-Carveol + H2O + NADP | cytosol | 1.14.13.48 | ag:AAC25032 | -
Carveol Dehydrogenase | NADP + (-)-trans-Carveol <=> Carvol + NADPH + H+ | cytosol | 1.1.1.243 | ag:AAC25032 | -
(-)-Limonene,NADPH:oxygen oxidoreductase (7-hydroxylating) | NADPH + O2 + H+ + Limonene => Perillyl alcohol + H2O + NADP | cytosol | 1.14.13.49 | ag:AAC25032 | -